One subsystem of AGORA2 Staphylococcus epidermidis VCU123, a genome-scale metabolic model of Staphylococcus epidermidis VCU123, version 2.01: 23 reactions and 15 genes.

1. Carbamoyl-Phosphate Synthase (Glutamine-Hydrolysing), EC 6.3.5.5
   2 ATP + L-glutamine + H2O + Bicarbonate => 2 ADP + Carbamoyl phosphate + L-glutamate + 2 H+ + phosphate  (cytosol)
   Genes: 904340.3.1306_1.peg or 904340.3.1307_4.peg

2. aspartate carbamoyltransferase, EC 2.1.3.2
   L-aspartate + Carbamoyl phosphate => N-Carbamoyl-L-aspartate + H+ + phosphate  (cytosol)
   Genes: 904340.3.1309_5.peg

3. Dihydroorotase, EC 3.5.2.3
   (S)-dihydroorotate + H2O <=> N-Carbamoyl-L-aspartate + H+  (cytosol)
   Genes: 904340.3.1308_6.peg

4. CTP Synthase (Glutamine), EC 6.3.4.2
   ATP + L-glutamine + H2O + UTP => ADP + CTP + L-glutamate + 2 H+ + phosphate  (cytosol)
   Genes: 904340.3.1505_19.peg

5. dihydoorotic acid dehydrogenase (quinone8), EC 1.3.5.2
   (S)-dihydroorotate + Ubiquinone-8 => Orotate + Ubiquinol-8  (cytosol)
   Genes: 904340.3.654_7.peg

6. Orotidine-5-phosphate pyrophosphate phosphoribosyltransferase, EC 2.4.2.10
   Orotate + 5-Phospho-alpha-D-ribose 1-diphosphate => Orotidine 5-phosphate + Diphosphate  (cytosol)
   Genes: 904340.3.1304_13.peg

7. Orotidine-5-Phosphate Decarboxylase, EC 4.1.1.23
   H+ + Orotidine 5-phosphate => CO2 + UMP  (cytosol)
   Genes: 904340.3.1305_14.peg

8. dihydroorotic acid (menaquinone-8), EC 1.3.5.2
   (S)-dihydroorotate + Menaquinone 8 => Menaquinol 8 + Orotate  (cytosol)
   Genes: 904340.3.654_7.peg

9. Uridine Kinase (ATP:Uridine), EC 2.7.1.213, 2.7.1.48
   ATP + Uridine => ADP + H+ + UMP  (cytosol)
   Genes: SEVCU123_RS08790 or udk [WP_001830824.1]

10. cytidine kinase (dCTP:Cytidine), EC 2.7.1.48
   Cytidine + dCTP => CMP + dCDP + H+  (cytosol)
   Genes: SEVCU123_RS08790

11. cytidine kinase (dUTP:Cytidine), EC 2.7.1.48
   Cytidine + dUTP => CMP + dUDP + H+  (cytosol)
   Genes: SEVCU123_RS08790

12. cytidine kinase (dATP:Cytidine), EC 2.7.1.48
   Cytidine + dATP => CMP + dADP + H+  (cytosol)
   Genes: SEVCU123_RS08790

13. cytidine kinase (dGTP:Cytidine), EC 2.7.1.48
   Cytidine + dGTP => CMP + dGDP + H+  (cytosol)
   Genes: SEVCU123_RS08790

14. cytidine kinase (dTTP:Cytidine), EC 2.7.1.48
   Cytidine + dTTP => CMP + dTDP + H+  (cytosol)
   Genes: SEVCU123_RS08790

15. uridine kinase (GTP:Uridine), EC 2.7.1.48
   GTP + Uridine => GDP + H+ + UMP  (cytosol)
   Genes: SEVCU123_RS08790 or udk [WP_001830824.1]

16. uridine kinase (ITP:Uridine), EC 2.7.1.48
   ITP(3-) + Uridine => H+ + IDP(3-) + UMP  (cytosol)
   Genes: SEVCU123_RS08790 or udk [WP_001830824.1]

17. uridine kinase (UTP:Uridine), EC 2.7.1.48
   Uridine + UTP => H+ + UDP + UMP  (cytosol)
   Genes: SEVCU123_RS08790

18. uridine kinase (dCTP:Uridine), EC 2.7.1.48
   dCTP + Uridine => dCDP + H+ + UMP  (cytosol)
   Genes: SEVCU123_RS08790

19. uridine kinase (dUTP:Uridine), EC 2.7.1.48
   dUTP + Uridine => dUDP + H+ + UMP  (cytosol)
   Genes: SEVCU123_RS08790

20. uridine kinase (dATP:Uridine), EC 2.7.1.48
   dATP + Uridine => dADP + H+ + UMP  (cytosol)
   Genes: SEVCU123_RS08790

21. uridine kinase (dGTP:Uridine), EC 2.7.1.48
   dGTP + Uridine => dGDP + H+ + UMP  (cytosol)
   Genes: SEVCU123_RS08790

22. uridine kinase (dTTP:Uridine), EC 2.7.1.48
   dTTP + Uridine => dTDP + H+ + UMP  (cytosol)
   Genes: SEVCU123_RS08790

23. yUMP synthetase, EC 4.2.1.70
   alpha-D-Ribose 5-phosphate + uracil <=> H2O + Pseudouridine 5-phosphate  (cytosol)
   Genes: (SEVCU123_RS07020 and SEVCU123_RS05450) or (unknown gene and SEVCU123_RS06635 and SEVCU123_RS01125 and SEVCU123_RS05100 and unknown genes

Genes: 904340.3.1309_5.peg, 904340.3.1306_1.peg, 904340.3.1307_4.peg, 904340.3.1505_19.peg, 904340.3.654_7.peg, 904340.3.1308_6.peg, 904340.3.1305_14.peg, 904340.3.1304_13.peg, SEVCU123_RS08790, udk, SEVCU123_RS07020, SEVCU123_RS05450, SEVCU123_RS06635, SEVCU123_RS01125, SEVCU123_RS05100

Subsystem: Pyrimidine synthesis